AGORA2 Escherichia coli EC1735: Glycolysis/gluconeogenesis
Organism: Escherichia coli EC1735
38 reactions and 62 genes.

1. 6-phospho-beta-glucosidase, EC 3.2.1.86
   Water + Salicin 6-phosphate → 2-(Hydroxymethyl)phenol + D-Glucose 6-phosphate  (cytosol)
   Genes: BE10_RS07810 or WP_000078748.1 or WP_000110348.1 or WP_001301828.1

2. alpha-D-Glucose 6-phosphate ketol-isomerase, EC 5.3.1.9
   D-Glucose 6-phosphate ⇌ beta-D-glucose 6-phosphate  (cytosol)
   Genes: WP_000789986.1 or BE10_RS02050

3. beta-D-Glucose 6-phosphate ketol-isomerase, EC 5.3.1.9
   beta-D-glucose 6-phosphate ⇌ D-Fructose 6-phosphate  (cytosol)
   Genes: WP_000789986.1 or BE10_RS02050

4. Phosphofructokinase, EC 2.7.1.11
   ATP + D-Fructose 6-phosphate → ADP + D-Fructose 1,6-bisphosphate + proton  (cytosol)
   Genes: 1005537.3.2319_23.peg or 1005537.3.4849_22.peg

5. Fructose-Bisphosphate Aldolase, EC 4.1.2.13
   D-Fructose 1,6-bisphosphate ⇌ Dihydroxyacetone phosphate + Glyceraldehyde 3-phosphate  (cytosol)
   Genes: 1005537.3.2803_4.peg or 1005537.3.3736_5.peg or 1005537.3.4316_5.peg

6. Triose-Phosphate Isomerase, EC 5.3.1.1
   Dihydroxyacetone phosphate ⇌ Glyceraldehyde 3-phosphate  (cytosol)
   Genes: 1005537.3.4852_45.peg

7. Glyceraldehyde-3-Phosphate Dehydrogenase, EC 1.2.1.12, 1.2.1.59
   Glyceraldehyde 3-phosphate + Nicotinamide adenine dinucleotide + hydrogenphosphate ⇌ 3-Phospho-D-glyceroyl phosphate + proton + Nicotinamide adenine dinucleotide - reduced  (cytosol)

8. Acylphosphatase, EC 3.6.1.7
   3-Phospho-D-glyceroyl phosphate + Water → 3-Phospho-D-glycerate + proton + hydrogenphosphate  (cytosol)
   Genes: BE10_RS19450

9. Phosphoglycerate Kinase, EC 2.7.2.3
   3-Phospho-D-glycerate + ATP ⇌ 3-Phospho-D-glyceroyl phosphate + ADP  (cytosol)
   Genes: 1005537.3.3737_30.peg

10. Diphosphoglyceromutase, EC 5.4.2.4
   3-Phospho-D-glyceroyl phosphate ⇌ 2,3-bisphosphonato-D-glycerate(5-) + proton  (cytosol)
   Genes: BE10_RS12235

11. Phosphoglycerate Mutase, EC 5.4.2.1, 5.4.2.11, 5.4.2.12
   D-Glycerate 2-phosphate ⇌ 3-Phospho-D-glycerate  (cytosol)
   Genes: 1005537.3.4470_34.peg or 1005537.3.77_33.peg or 1005537.3.904_33.peg

12. Fructose-Bisphosphatase, EC 3.1.3.11
   D-Fructose 1,6-bisphosphate + Water → D-Fructose 6-phosphate + hydrogenphosphate  (cytosol)
   Genes: 1005537.3.3746_10.peg or 1005537.3.4858_10.peg or 1005537.3.5242_8.peg

13. Glucose-6-Phosphate Isomerase, EC 5.3.1.9
   D-Glucose 6-phosphate ⇌ D-Fructose 6-phosphate  (cytosol)
   Genes: 1005537.3.4963_27.peg

14. phosphoglucomutase, EC 5.4.2.2
   beta D-Glucose 1-phosphate ⇌ beta-D-glucose 6-phosphate  (cytosol)
   Genes: (BE10_RS15975 or WP_000775783.1) or (BE10_RS15975 or WP_000775783.1)

15. Phosphoglucomutase, EC 5.4.2.2, 5.4.2.5, 5.4.2.8
   D-Glucose 1-phosphate ⇌ D-Glucose 6-phosphate  (cytosol)
   Genes: BE10_RS21040 or (WP_000775783.1 or BE10_RS15975)

16. Salicin 6 phosphate glucohydrolase, EC 3.2.1.86
   Water + Salicin 6-phosphate → 2-(Hydroxymethyl)phenol + beta-D-glucose 6-phosphate  (cytosol)
   Genes: BE10_RS08745 or (WP_000110348.1 or WP_001301828.1 or BE10_RS07810 or WP_000078748.1) or (WP_000110348.1 or WP_001301828.1 or BE10_RS07810 or WP_000078748.1)

17. Arbutin 6-phosphate glucohydrolase, EC 3.2.1.86
   Arbutin 6-phosphate + Water → D-Glucose 6-phosphate + Hydroquinone  (cytosol)
   Genes: BE10_RS07810 or WP_000078748.1 or WP_000110348.1 or WP_001301828.1

18. Arbutin 6-phosphate glucohydrolase, EC 3.2.1.86
   Arbutin 6-phosphate + Water → beta-D-glucose 6-phosphate + Hydroquinone  (cytosol)
   Genes: BE10_RS08745 or (BE10_RS07810 or WP_000078748.1 or WP_000110348.1 or WP_001301828.1) or (WP_000110348.1 or WP_001301828.1 or BE10_RS07810 or WP_000078748.1)

19. alpha-D-Hexose 1-phosphate 1,6-phosphomutase
   alpha-D-Hexose 1-phosphate ⇌ alpha-D-Hexose 6-phosphate  (cytosol)
   Genes: WP_000775783.1 or BE10_RS15975

20. alcohol dehydrogenase (ethanol), EC 1.1.1.1, 1.1.1.71
   Ethanol + Nicotinamide adenine dinucleotide ⇌ Acetaldehyde + proton + Nicotinamide adenine dinucleotide - reduced  (cytosol)
   Genes: (BE10_RS04460 or BE10_RS00620 or BE10_RS16850 or BE10_RS22700 or BE10_RS15435) or (BE10_RS15435 or BE10_RS16850 or BE10_RS00620 or BE10_RS04460 or BE10_RS22700)

21. Aldehyde Dehydrogenase (Acetaldehyde, NAD), EC 1.2.1.3, 1.2.1.5
   Acetaldehyde + Water + Nicotinamide adenine dinucleotide → Acetate + 2 proton + Nicotinamide adenine dinucleotide - reduced  (cytosol)
   Genes: WP_001301920.1 or WP_000153502.1 or WP_000115947.1 or WP_000048659.1 or WP_001075665.1

22. Acetyl Coenzyme A Synthetase, EC 6.2.1.1
   Acetate + ATP + Coenzyme A → Acetyl-CoA + AMP + Diphosphate  (cytosol)
   Genes: BE10_RS01775 or WP_000078217.1

23. pyruvate dehydrogenase (dihydrolipoamide) reversible, EC 2.3.1.12
   S-Acetyldihydrolipoamide + Coenzyme A ⇌ Acetyl-CoA + dihydrolipoamide  (cytosol)
   Genes: BE10_RS23910

24. pyruvate dehydrogenase (dihydrolipoamide dehydrogenase), EC 1.8.1.4
   dihydrolipoamide + Nicotinamide adenine dinucleotide → proton + lipoamide + Nicotinamide adenine dinucleotide - reduced  (cytosol)
   Genes: BE10_RS23905 or BE10_RS23905 or BE10_RS22840

25. aldehyde dehydrogenase D glyceraldehyde NAD
   D-Glyceraldehyde + Water + Nicotinamide adenine dinucleotide → D-glycerate + 2 proton + Nicotinamide adenine dinucleotide - reduced  (cytosol)
   Genes: WP_000153502.1 or WP_001301920.1 or WP_000048659.1 or WP_001075665.1 or WP_000115947.1

26. 6-phospho-beta-glucosidase, EC 3.2.1.86
   6-Phospho-beta-D-glucosyl-(1,4)-D-glucose + Water → D-Glucose 6-phosphate + D-glucose  (cytosol)
   Genes: (WP_000078748.1 or BE10_RS07810 or WP_001301828.1 or WP_000110348.1) or (BE10_RS07810 or WP_000078748.1 or WP_000110348.1 or WP_001301828.1)

27. aldose 1-epimerase (glucose), reversible, EC 5.1.3.3
   beta D-glucose ⇌ D-glucose  (cytosol)
   Genes: (WP_001167549.1 or BE10_RS20705) or BE10_RS20690

28. Hexokinase (D-Glucose:ATP), EC 2.7.1.1, 2.7.1.2
   ATP + D-glucose → ADP + D-Glucose 6-phosphate + proton  (cytosol)
   Genes: WP_000170346.1 or BE10_RS01055

29. Enolase, EC 4.2.1.11
   D-Glycerate 2-phosphate ⇌ Water + Phosphoenolpyruvate  (cytosol)
   Genes: 1005537.3.3565_3.peg

30. Pyruvate Kinase, EC 2.7.1.40
   ADP + proton + Phosphoenolpyruvate → ATP + Pyruvate  (cytosol)
   Genes: 1005537.3.2269_36.peg or 1005537.3.2461_36.peg

31. L-Lactate Dehydrogenase, EC 1.1.1.27
   L-lactate + Nicotinamide adenine dinucleotide ⇌ proton + Nicotinamide adenine dinucleotide - reduced + Pyruvate  (cytosol)
   Genes: BE10_RS04380 or BE10_RS04380

32. phosphoenolpyruvate synthase, EC 2.7.9.2
   ATP + Water + Pyruvate → AMP + 2 proton + Phosphoenolpyruvate + hydrogenphosphate  (cytosol)
   Genes: WP_000069325.1 or BE10_RS14145

33. fructose-1-phosphate kinase, EC 2.7.1.56
   ATP + D-Fructose 1-phosphate → ADP + D-Fructose 1,6-bisphosphate + proton  (cytosol)
   Genes: (unknown gene and (BE10_RS11295 or WP_000091263.1)) or (BE10_RS20700 or WP_000053415.1)

34. Glucose-1-phosphatase, irreversible
   D-Glucose 1-phosphate + Water → D-glucose + hydrogenphosphate  (cytosol)
   Genes: BE10_RS18985

35. glucose-1-phosphate adenylyltransferase, EC 2.7.7.27
   ATP + D-Glucose 1-phosphate + proton → ADP alpha-D-glucoside(2-) + Diphosphate  (cytosol)
   Genes: (BE10_RS05425 or WP_000253975.1) and unknown gene

36. ATPD-glucose 6-phosphotransferase, EC 2.7.1.1
   ATP + beta D-glucose → ADP + beta-D-glucose 6-phosphate + proton  (cytosol)
   Genes: BE10_RS01055 or WP_000170346.1

37. 3-Phospho-D-erythronate hydro-lyase
   3-Phospho-D-erythronate ⇌ Water + Phosphoenol-4-deoxy-3-tetrulosonate  (cytosol)
   Genes: WP_001255621.1 or BE10_RS10875

38. Phosphofructokinase, EC 2.7.1.11
   ATP + D-Tagatose 6-phosphate → ADP + proton + D-Tagatose 1,6-biphosphate  (cytosol)
   Genes: ((WP_000091263.1 or BE10_RS11295) and unknown gene) or BE10_RS02610 or (WP_000053415.1 or BE10_RS20700)

Genes: BE10_RS07810, WP_000078748.1, WP_000110348.1, WP_001301828.1, BE10_RS08745, BE10_RS01775, WP_000078217.1, BE10_RS19450, WP_000775783.1, BE10_RS15975, BE10_RS04460, BE10_RS00620, BE10_RS16850, BE10_RS22700, BE10_RS15435, WP_001301920.1, WP_000153502.1, WP_000115947.1, WP_000048659.1, WP_001075665.1, BE10_RS12235, 1005537.3.3565_3.peg, 1005537.3.2803_4.peg, 1005537.3.3736_5.peg, 1005537.3.4316_5.peg, 1005537.3.3746_10.peg, 1005537.3.4858_10.peg, 1005537.3.5242_8.peg, BE10_RS11295, WP_000091263.1, BE10_RS20700, WP_000053415.1, BE10_RS18985, WP_000789986.1, BE10_RS02050, WP_001167549.1, BE10_RS20705, BE10_RS20690, BE10_RS05425, WP_000253975.1, WP_000170346.1, BE10_RS01055, BE10_RS04380, BE10_RS23910, BE10_RS23905, BE10_RS22840, WP_001255621.1, BE10_RS10875, 1005537.3.2319_23.peg, 1005537.3.4849_22.peg, BE10_RS02610, 1005537.3.4963_27.peg, 1005537.3.3737_30.peg, 1005537.3.4470_34.peg, 1005537.3.77_33.peg, 1005537.3.904_33.peg, BE10_RS21040, WP_000069325.1, BE10_RS14145, 1005537.3.2269_36.peg, 1005537.3.2461_36.peg, 1005537.3.4852_45.peg